Path2Models BMID000000140325: Aminoacyl-tRNA biosynthesis
Organism: Ammonifex degensii (strain DSM 10501 / KC4)
27 reactions and 48 genes.
The model assigns no subsystems; reactions are grouped by the KEGG pathway of their KEGG reaction, so a group may be only a fragment of its pathway. Arrows are two-way because the pipeline did not curate directions.

1. selenophosphate:L-seryl-tRNASec selenium transferase (MNXR55909_i), EC 2.9.1.1
   H(+) + phosphate + L-selenocysteinyl-tRNA(Sec) <=> selenophosphate + L-seryl-tRNA(Sec)  (intracellular)
   Genes: Adeg_0672 or MetaCyc_GHG1_699_MONOMER

2. L-serine:tRNASec ligase (AMP-forming) (MNXR60695_i), EC 6.1.1.11
   H(+) + ATP + L-serine + tRNA(Sec) <=> diphosphate(3-) + AMP + L-seryl-tRNA(Sec)  (intracellular)
   Genes: Adeg_0011 or MetaCyc_GHG1_11_MONOMER

3. L-glutamate:tRNA(Glu) ligase (AMP-forming) (MNXR48752_i), EC 6.1.1.17, 6.1.1.24
   ATP + L-glutamate + tRNA(Glu) <=> diphosphate(3-) + AMP + L-glutamyl-tRNA(Glu)  (intracellular)
   Genes: Adeg_0526 or MetaCyc_GHG1_543_MONOMER

4. Glu-tRNA(Gln):L-glutamine amido-ligase(ADP-forming) (MNXR59559_i), EC 6.3.5.7
   H2O + ATP + L-glutamine zwitterion + L-glutamyl-tRNA(Glu) <=> 2 H(+) + ADP + L-glutamate + Gln-tRNA(Gln) + phosphate  (intracellular)
   Genes: Adeg_1095 or Adeg_1096 or Adeg_1097 or MetaCyc_GHG1_1126_MONOMER or MetaCyc_GHG1_1128_MONOMER

5. L-Glutamine:tRNA(Gln) ligase (AMP-forming) (MNXR35885_i), EC 6.1.1.18
   H(+) + diphosphate(3-) + AMP + Gln-tRNA(Gln) <=> ATP + L-glutamine zwitterion + tRNA(Gln)  (intracellular)

6. Asp-tRNA(Asn):L-glutamine amido-ligase (ADP-forming) (MNXR36000_i), EC 6.3.5.6
   H2O + ATP + L-glutamine zwitterion + L-aspartyl-tRNA(Asn) <=> 2 H(+) + ADP + L-glutamate + Asn-tRNA(Asn) + phosphate  (intracellular)
   Genes: Adeg_1095 or Adeg_1096 or Adeg_1097 or MetaCyc_GHG1_1126_MONOMER or MetaCyc_GHG1_1128_MONOMER

7. L-Asparagine:tRNA(Asn) ligase (AMP-forming) (MNXR48605_i), EC 6.1.1.22
   H(+) + diphosphate(3-) + AMP + Asn-tRNA(Asn) <=> L-asparagine zwitterion + ATP + tRNA(Asn)  (intracellular)

8. L-Aspartate:tRNAAsp ligase (AMP-forming) (MNXR48604_i), EC 6.1.1.-, 6.1.1.23
   ATP + L-aspartate(1-) + tRNA(Asn) <=> diphosphate(3-) + AMP + L-aspartyl-tRNA(Asn)  (intracellular)

9. L-Aspartate:tRNA(Asp) ligase (AMP-forming) (MNXR55086_i), EC 6.1.1.12, 6.1.1.23
   ATP + L-aspartate(1-) + tRNA(Asp) <=> diphosphate(3-) + AMP + L-aspartyl-tRNA(Asn)  (intracellular)
   Genes: Adeg_1673 or MetaCyc_GHG1_1712_MONOMER

10. L-Isoleucine:tRNA(Ile) ligase (AMP-forming) (MNXR48610_i), EC 6.1.1.5
   H(+) + diphosphate(3-) + AMP + L-isoleucyl-tRNA(Ile) <=> L-isoleucine zwitterion + ATP + tRNA(Ile)  (intracellular)
   Genes: Adeg_1020 or MetaCyc_GHG1_1049_MONOMER

11. L-Histidine:tRNA(His) ligase (AMP-forming) (MNXR48609_i), EC 6.1.1.21
   H(+) + diphosphate(3-) + AMP + L-histidyl-tRNA(His) <=> L-histidine zwitterion + ATP + tRNA(His)  (intracellular)
   Genes: Adeg_1674 or MetaCyc_GHG1_1713_MONOMER

12. L-Phenylalanine:tRNA(Ala) ligase (AMP-forming) (MNXR48614_i), EC 6.1.1.20
   H(+) + diphosphate(3-) + AMP + L-phenylalanyl-tRNA(Phe) <=> ATP + tRNA(Phe) + L-phenylalanine  (intracellular)
   Genes: Adeg_0540 or Adeg_0541 or MetaCyc_GHG1_558_MONOMER or MetaCyc_GHG1_557_MONOMER

13. L-Arginine:tRNA(Arg) ligase (AMP-forming) (MNXR48603_i), EC 6.1.1.19
   2 H(+) + diphosphate(3-) + AMP + Arg-tRNA(Arg) <=> ATP + L-argininium(1+) + tRNA(Arg)  (intracellular)
   Genes: Adeg_0050 or MetaCyc_GHG1_52_MONOMER

14. L-Cysteine:tRNA(Cys) ligase (AMP-forming) (MNXR55176_i), EC 6.1.1.16
   H(+) + ATP + L-cysteine zwitterion + tRNA(Cys) <=> diphosphate(3-) + AMP + L-cysteinyl-tRNA(Cys)  (intracellular)
   Genes: Adeg_0403 or MetaCyc_GHG1_411_MONOMER

15. glycine:tRNA(Gly) ligase (AMP-forming) (MNXR48608_i), EC 6.1.1.14
   H(+) + diphosphate(3-) + AMP + glycyl-tRNA(Gly) <=> glycine + ATP + tRNA(Gly)  (intracellular)
   Genes: Adeg_1733 or Adeg_1734 or MetaCyc_GHG1_1779_MONOMER or MetaCyc_GHG1_1780_MONOMER

16. L-Serine:tRNA(Ser) ligase (AMP-forming) (MNXR48615_i), EC 6.1.1.11
   H(+) + diphosphate(3-) + AMP + L-seryl-tRNA(Ser) <=> ATP + L-serine + tRNA(Ser)  (intracellular)
   Genes: Adeg_0011 or MetaCyc_GHG1_11_MONOMER

17. L-Methionine:tRNAMet ligase (AMP-forming) (MNXR48613_i), EC 6.1.1.10
   H(+) + diphosphate(3-) + AMP + Met-tRNA(Met) <=> ATP + L-methionine zwitterion + tRNA(Met)  (intracellular)
   Genes: Adeg_2115 or MetaCyc_GHG1_2167_MONOMER

18. L-Valine:tRNAVal ligase (AMP-forming) (MNXR50045_i), EC 6.1.1.9
   H(+) + diphosphate(3-) + AMP + L-valyl-tRNA(Val) <=> L-valine zwitterion + ATP + tRNA(Val)  (intracellular)
   Genes: Adeg_0294 or MetaCyc_GHG1_301_MONOMER

19. L-Alanine:tRNA(Ala) ligase (AMP-forming) (MNXR39686_i), EC 6.1.1.7
   H(+) + diphosphate(3-) + AMP + Ala-tRNA(Ala) <=> ATP + L-alanine zwitterion + tRNA(Ala)  (intracellular)
   Genes: Adeg_1440 or MetaCyc_GHG1_1476_MONOMER

20. L-Lysine:tRNALys ligase (AMP-forming) (MNXR55679_i), EC 6.1.1.6
   H(+) + ATP + L-lysinium(1+) + MNXM95609 <=> diphosphate(3-) + AMP + L-lysyl-tRNA(Lys)  (intracellular)
   Genes: Adeg_1647 or MetaCyc_GHG1_1686_MONOMER

21. L-Leucine:tRNA(Leu) ligase (AMP-forming) (MNXR48611_i), EC 6.1.1.4
   H(+) + diphosphate(3-) + AMP + Leu-tRNA(Leu) <=> L-leucine zwitterion + ATP + tRNA(Leu)  (intracellular)
   Genes: Adeg_1804 or MetaCyc_GHG1_1850_MONOMER

22. L-Threonine:tRNA(Thr) ligase (AMP-forming) (MNXR48616_i), EC 6.1.1.3
   H(+) + diphosphate(3-) + AMP + L-threonyl-tRNA(Thr) <=> L-threonine zwitterion + ATP + tRNA(Thr)  (intracellular)
   Genes: Adeg_1669 or MetaCyc_GHG1_1708_MONOMER

23. L-Tryptophan -tRNA(Trp) ligase (AMP-forming) (MNXR48617_i), EC 6.1.1.2
   H(+) + diphosphate(3-) + AMP + L-tryptophyl-tRNA(Trp) <=> ATP + tRNA(Trp) + L-tryptophan zwitterion  (intracellular)
   Genes: Adeg_1300 or MetaCyc_GHG1_1335_MONOMER

24. L-Tyrosine:tRNA(Tyr) ligase (AMP-forming) (MNXR39679_i), EC 6.1.1.1
   H(+) + diphosphate(3-) + AMP + L-tyrosyl-tRNA(Tyr) <=> ATP + L-tyrosine zwitterion + tRNA(Tyr)  (intracellular)
   Genes: Adeg_1695 or MetaCyc_GHG1_1738_MONOMER

25. L-proline:tRNA(Pro) ligase (AMP-forming) (MNXR39691_i), EC 6.1.1.15
   H(+) + diphosphate(3-) + AMP + L-prolyl-tRNA(Pro) <=> L-proline + ATP + tRNA(Pro)  (intracellular)
   Genes: Adeg_0589 or MetaCyc_GHG1_607_MONOMER

26. L-Glutamate:tRNA(Gln) ligase (AMP-forming) (MNXR59509_i), EC 6.1.1.24
   H(+) + ATP + tRNA(Gln) + L-glutamate <=> diphosphate(3-) + AMP + L-glutamyl-tRNA(Glu)  (intracellular)
   Genes: MetaCyc_GHG1_543_MONOMER

27. 10-Formyltetrahydrofolate:L-methionyl-tRNA N-formyltransferase (MNXR55425_i), EC 2.1.2.9
   (6S)-5,6,7,8-tetrahydrofolate + N-formylmethionyl-tRNA(fMet) <=> 10-formyltetrahydrofolate(2-) + Met-tRNA(Met)  (intracellular)
   Genes: Adeg_0858